AAA028E20_SEED_model (joshamilton/Hamilton_acI_2017): Fatty acid elongation
Organism: an organism or community that the file does not name
18 reactions and 2 genes.
The model file names no subsystems; reactions are grouped by the subsystem or pathway that their identifiers have in BiGG, VMH, KEGG or MetaCyc, so a group may be only a fragment of its pathway.

- (S)-3-Hydroxytetradecanoyl-CoA ⇌ H2O + (2E)-Tetradecenoyl-CoA in the cytosol_0. (S)-3-Hydroxytetradecanoyl-CoA hydro-lyase (EC 4.2.1.74), encoded by AAA028E20_CDS_1740.
- Lauroyl-CoA + Acetyl-CoA ⇌ CoA + 3-Oxotetradecanoyl-CoA in the cytosol_0. Lauroyl-CoA:acetyl-CoA C-acyltransferase (EC 2.3.1.16), encoded by AAA028E20_CDS_1741.
- NAD + (S)-3-Hydroxytetradecanoyl-CoA ⇌ H+ + NADH + 3-Oxotetradecanoyl-CoA in the cytosol_0. (S)-3-Hydroxytetradecanoyl-CoA:NAD+ oxidoreductase (EC 1.1.1.35), encoded by unknown gene and AAA028E20_CDS_1740.
- (S)-Hydroxydecanoyl-CoA + NAD ⇌ H+ + NADH + 3-Oxodecanoyl-CoA in the cytosol_0. (S)-Hydroxydecanoyl-CoA:NAD+ oxidoreductase (EC 1.1.1.35), encoded by unknown gene and AAA028E20_CDS_1740.
- Octanoyl-CoA + Acetyl-CoA ⇌ 3-Oxodecanoyl-CoA + CoA in the cytosol_0. Octanoyl-CoA:acetyl-CoA C-acyltransferase (EC 2.3.1.16), encoded by AAA028E20_CDS_1741.
- (S)-Hydroxydecanoyl-CoA ⇌ H2O + (2E)-Decenoyl-CoA in the cytosol_0. (S)-Hydroxydecanoyl-CoA hydro-lyase (EC 4.2.1.74), encoded by AAA028E20_CDS_1740.
- (S)-3-Hydroxydodecanoyl-CoA ⇌ (2E)-Dodecenoyl-CoA + H2O in the cytosol_0. (S)-3-Hydroxydodecanoyl-CoA hydro-lyase (EC 4.2.1.74), encoded by AAA028E20_CDS_1740.
- Hexanoyl-CoA + Acetyl-CoA ⇌ 3-Oxooctanoyl-CoA + CoA in the cytosol_0. Hexanoyl-CoA:acetyl-CoA C-acyltransferase (EC 2.3.1.16), encoded by AAA028E20_CDS_1741.
- (S)-Hydroxyoctanoyl-CoA + NAD ⇌ H+ + NADH + 3-Oxooctanoyl-CoA in the cytosol_0. (S)-Hydroxyoctanoyl-CoA:NAD+ oxidoreductase (EC 1.1.1.35), encoded by unknown gene and AAA028E20_CDS_1740.
- NAD + (S)-3-Hydroxyhexadecanoyl-CoA ⇌ H+ + 3-Oxopalmitoyl-CoA + NADH in the cytosol_0. (S)-3-Hydroxyhexadecanoyl-CoA:NAD+ oxidoreductase (EC 1.1.1.35), encoded by unknown gene and AAA028E20_CDS_1740.
- Myristoyl-CoA + Acetyl-CoA ⇌ 3-Oxopalmitoyl-CoA + CoA in the cytosol_0. myristoyl-CoA:acetylCoA C-myristoyltransferase (EC 2.3.1.16), encoded by AAA028E20_CDS_1741.
- (S)-3-Hydroxydodecanoyl-CoA + NAD ⇌ H+ + NADH + 3-Oxododecanoyl-CoA in the cytosol_0. (S)-3-Hydroxydodecanoyl-CoA:NAD+ oxidoreductase (EC 1.1.1.35), encoded by unknown gene and AAA028E20_CDS_1740.
- Decanoyl-CoA + Acetyl-CoA ⇌ 3-Oxododecanoyl-CoA + CoA in the cytosol_0. Decanoyl-CoA:acetyl-CoA C-acyltransferase (EC 2.3.1.16), encoded by AAA028E20_CDS_1741.
- (S)-Hydroxyhexanoyl-CoA ⇌ H2O + (2E)-Hexenoyl-CoA in the cytosol_0. (S)-Hydroxyhexanoyl-CoA hydro-lyase (EC 4.2.1.74), encoded by AAA028E20_CDS_1740.
- Butyryl-CoA + Acetyl-CoA ⇌ CoA + 3-Oxohexanoyl-CoA in the cytosol_0. Acetyl-CoA:acetyl-CoA C-acetyltransferase (EC 2.3.1.16), encoded by AAA028E20_CDS_1741.
- NAD + (S)-Hydroxyhexanoyl-CoA ⇌ H+ + NADH + 3-Oxohexanoyl-CoA in the cytosol_0. (S)-Hydroxyhexanoyl-CoA:NAD+ oxidoreductase (EC 1.1.1.35), encoded by unknown gene and AAA028E20_CDS_1740.
- (S)-3-Hydroxyhexadecanoyl-CoA ⇌ (2E)-Hexadecenoyl-CoA + H2O in the cytosol_0. (S)-3-Hydroxyhexadecanoyl-CoA hydro-lyase (EC 4.2.1.74), encoded by AAA028E20_CDS_1740.
- (S)-Hydroxyoctanoyl-CoA ⇌ H2O + (2E)-Octenoyl-CoA in the cytosol_0. (S)-Hydroxyoctanoyl-CoA hydro-lyase (EC 4.2.1.74), encoded by AAA028E20_CDS_1740.